One subsystem of Path2Models BMID000000142817, a genome-scale metabolic model of Helicobacter pylori Rif2: 11 reactions and 2 genes.
The model assigns no subsystems; reactions are grouped by the KEGG pathway of their KEGG reaction, so a group may be only a fragment of its pathway. Arrows are two-way because the pipeline did not curate directions.

- (S)-2-hydroxy-2-ethyl-3-oxobutanoate <=> (R)-3-hydroxy-3-methyl-2-oxopentanoate in the intracellular. (S)-2-Aceto-2-hydroxybutanoate:NADP+ oxidoreductase (isomerizing) (EC 1.1.1.86, 5.4.99.3), encoded by C730_01670.
- H(+) + (R)-3-hydroxy-3-methyl-2-oxopentanoate + NADPH <=> (2R,3R)-2,3-dihydroxy-3-methylpentanoate + NADP(+) in the intracellular. (R)-2,3-Dihydroxy-3-methylpentanoate:NADP+ oxidoreductase (isomerizing) (EC 1.1.1.86), encoded by C730_01670.
- H(+) + 3-hydroxy-3-methyl-2-oxobutanoate + NADPH <=> NADP(+) + 2,3-dihydroxy-3-methylbutanoate in the intracellular. (R)-2,3-Dihydroxy-3-methylbutanoate:NADP+ oxidoreductase (isomerizing) (EC 1.1.1.86), encoded by C730_01670.
- 3-hydroxy-3-methyl-2-oxobutanoate <=> 2-acetyllactate in the intracellular. 2-Acetolactate methylmutase (EC 1.1.1.86, 5.4.99.3), encoded by C730_01670.
- 3-methyl-2-oxobutanoate + L-alanine zwitterion <=> L-valine zwitterion + pyruvate in the intracellular. L-Valine:pyruvate aminotransferase (EC 2.6.1.66), encoded by C730_07605.
- 3-methyl-2-oxobutanoate + L-glutamate <=> L-valine zwitterion + 2-oxoglutarate in the intracellular. L-Valine:2-oxoglutarate aminotransferase (EC 2.6.1.42, 2.6.1.6), encoded by C730_07605.
- 2-oxoglutarate + L-isoleucine zwitterion <=> (S)-3-methyl-2-oxovalerate + L-glutamate in the intracellular. L-Isoleucine:2-oxoglutarate aminotransferase (EC 2.6.1.42, 2.6.1.67), encoded by C730_07605.
- H2O + L-isoleucine zwitterion + NAD(+) <=> H(+) + NADH(2-) + NH4(+) + (S)-3-methyl-2-oxovalerate in the intracellular. L-Isoleucine:NAD+ oxidoreductase(deaminating) (EC 1.4.1.9), encoded by C730_07605.
- H(+) + NADH(2-) + NH4(+) + 4-methyl-2-oxopentanoate <=> L-leucine zwitterion + H2O + NAD(+) in the intracellular. L-leucine:NAD+ oxidoreductase (deaminating) (EC 1.4.1.9), encoded by C730_07605.
- 4-methyl-2-oxopentanoate + L-glutamate <=> L-leucine zwitterion + 2-oxoglutarate in the intracellular. L-Leucine:2-oxoglutarate aminotransferase (EC 2.6.1.42, 2.6.1.6, 2.6.1.67), encoded by C730_07605.
- H(+) + NADH(2-) + NH4(+) + 3-methyl-2-oxobutanoate <=> L-valine zwitterion + H2O + NAD(+) in the intracellular. L-Valine:NAD+ oxidoreductase(deaminating) (EC 1.4.1.23, 1.4.1.9), encoded by C730_07605.

Genes: C730_07605, C730_01670

Subsystem: Valine, leucine and isoleucine biosynthesis